Alanine, aspartate and glutamate metabolism - Polynucleobacter sp. TUM22923
KEGG pathway polt00250
Organism: Polynucleobacter sp. TUM22923 (Prokaryotes > Bacteria > Betaproteobacteria > Polynucleobacter)
Genes are placed on KEGG's reference pathway by orthology. The organism may not use every step.
Only part of this genome's gene assignments is listed here.
Class: Metabolism > Amino acid metabolism

Reactions
  Succinate semialdehyde => Succinate. Succinate semialdehyde + NAD+ + H2O <=> Succinate + NADH + H+ (R00713, EC 1.2.1.16). Catalysed by succinate-semialdehyde dehydrogenase / glutarate-semialdehyde dehydrogenase: gabD (TUM22923_02660).
  Succinate semialdehyde => Succinate. Succinate semialdehyde + NADP+ + H2O <=> Succinate + NADPH + H+ (R00714, EC 1.2.1.16, 1.2.1.79). Catalysed by succinate-semialdehyde dehydrogenase / glutarate-semialdehyde dehydrogenase: gabD.
  L-Glutamate <=> Ammonia + 2-Oxoglutarate. L-Glutamate + NADP+ + H2O <=> 2-Oxoglutarate + Ammonia + NADPH + H+ (R00248, EC 1.4.1.13). Catalysed by glutamate synthase (NADPH) large chain: glt1 (TUM22923_00890); glutamate synthase (NADPH) small chain: gltD (TUM22923_00900).
  L-Glutamine + 2-Oxoglutarate => L-Glutamate. 2 L-Glutamate + NADP+ <=> L-Glutamine + 2-Oxoglutarate + NADPH + H+ (R00114, EC 1.4.1.13). Catalysed by glutamate synthase (NADPH) large chain: glt1; glutamate synthase (NADPH) small chain: gltD.
  L-Glutamine => Ammonia + L-Glutamate. L-Glutamine + H2O <=> L-Glutamate + Ammonia (R00256, EC 6.3.5.5). Catalysed by carbamoyl-phosphate synthase large subunit: carB (TUM22923_06690); carbamoyl-phosphate synthase small subunit: carA (TUM22923_06680).
  L-Glutamine => Carbamoyl phosphate. 2 ATP + L-Glutamine + HCO3- + H2O <=> 2 ADP + Orthophosphate + L-Glutamate + Carbamoyl phosphate (R00575, EC 6.3.5.5). Catalysed by carbamoyl-phosphate synthase large subunit: carB; carbamoyl-phosphate synthase small subunit: carA.
  L-Glutamine => D-Glucosamine 6-phosphate. L-Glutamine + D-Fructose 6-phosphate <=> L-Glutamate + D-Glucosamine 6-phosphate (R00768, EC 2.6.1.16). Catalysed by glutamine---fructose-6-phosphate transaminase (isomerizing): glmS (TUM22923_17320).
  L-Glutamine => 5-Phosphoribosylamine. 5-Phosphoribosylamine + Diphosphate + L-Glutamate <=> L-Glutamine + 5-Phospho-alpha-D-ribose 1-diphosphate + H2O (R01072, EC 2.4.2.14). Catalysed by amidophosphoribosyltransferase: purF (TUM22923_08790).
  Pyruvate => L-Alanine. L-Alanine + NAD+ + H2O <=> Pyruvate + Ammonia + NADH + H+ (R00396, EC 1.4.1.1). Catalysed by alanine dehydrogenase: ald (TUM22923_04460).
  L-Aspartate => Oxaloacetate. L-Aspartate + H2O + Oxygen <=> Oxaloacetate + Ammonia + Hydrogen peroxide (R00357, EC 1.4.3.16). Catalysed by L-aspartate oxidase: nadB (TUM22923_05840).
  L-Aspartate => N6-(1,2-Dicarboxyethyl)-AMP. GTP + IMP + L-Aspartate <=> GDP + Orthophosphate + N6-(1,2-Dicarboxyethyl)-AMP (R01135, EC 6.3.4.4). Catalysed by adenylosuccinate synthase: purA (TUM22923_09630).
  N6-(1,2-Dicarboxyethyl)-AMP => Fumarate. N6-(1,2-Dicarboxyethyl)-AMP <=> Fumarate + AMP (R01083, EC 4.3.2.2). Catalysed by adenylosuccinate lyase: purB (TUM22923_15280).
  L-Aspartate => N-Carbamoyl-L-aspartate. Carbamoyl phosphate + L-Aspartate <=> Orthophosphate + N-Carbamoyl-L-aspartate (R01397, EC 2.1.3.2). Catalysed by aspartate carbamoyltransferase catalytic subunit: pyrB (TUM22923_02430).
  L-Aspartate => N-(L-Arginino)succinate. ATP + L-Citrulline + L-Aspartate <=> AMP + Diphosphate + N-(L-Arginino)succinate (R01954, EC 6.3.4.5). Catalysed by argininosuccinate synthase: argG (TUM22923_14870).
  N-(L-Arginino)succinate => Fumarate. N-(L-Arginino)succinate <=> Fumarate + L-Arginine (R01086, EC 4.3.2.1). Catalysed by argininosuccinate lyase: argH (TUM22923_04360).
